Propanoate metabolism in Fusobacterium vincentii ChDC F8
Subsystem of 1307427.5 (emmamglass/PATHGENN), a genome-scale metabolic model of Fusobacterium vincentii ChDC F8. It holds 7 reactions and 10 genes.
The model file names no subsystems; reactions are grouped by the subsystem or pathway that their identifiers have in BiGG, VMH, KEGG or MetaCyc, so a group may be only a fragment of its pathway.
Gene identifiers with a prefix, such as fpei:C4N17_07375, appear to be sequence matches in KEGG and can belong to other species.

reaction | equation | compartment | EC | gene rule | PMID
Propane-1,3-diol:NAD+ 1-oxidoreductase | NADH + Propanal + H+ <-> Optal + NAD | cytosol | 1.1.1.1, 1.1.1.202 | fpei:C4N17_07375 | -
ATP:propanoate phosphotransferase | Propionate + ATP <-> Propionyl phosphate + ADP | cytosol | 2.7.2.1, 2.7.2.15 | fnc:HMPREF0946_00617 | -
PTAALT-RXN | Phosphate + Propionyl-CoA <-> CoA + Propionyl phosphate | cytosol | 2.3.1.-, 2.3.1.222, 2.3.1.8 | fnc:HMPREF0946_00618 or rtg:NCTC13098_06494 | -
2-Hydroxybutyrate:NAD+ oxidoreductase | 2-Hydroxybutyrate + NAD <-> NADH + H+ + 2-Oxobutyrate | cytosol | 1.1.1.27 | fnc:HMPREF0946_00615 | -
2-Oxobutanoate formate lyase | CoA + 2-Oxobutyrate <-> Formate + Propionyl-CoA | cytosol | 2.3.1.-, 2.3.1.54 | fnc:HMPREF0946_01047 | -
Lactoyl-CoA hydro-lyase | Lactoyl-CoA <-> H2O + Acrylyl-CoA | cytosol | 4.2.1.54 | cbn:CbC4_1682 or dmi:Desmer_1800 | -
Acetoacetyl-CoA:acetate CoA-transferase | Acetate + Acetoacetyl-CoA <-> Acetyl-CoA + Acetoacetate | cytosol | 2.8.3.-, 2.8.3.8 | fnc:HMPREF0946_01604 or fnc:HMPREF0946_01605 | -